A KEGG organism pathway
Organism: Klebsiella pneumoniae subsp. pneumoniae ATCC 43816 KPPR1 (Prokaryotes > Bacteria > Enterobacteria > Klebsiella)
Projected from a reference pathway through KEGG orthologs, so not all of it need apply to this organism.

[Reaction sequence 1]
1) Catechol => cis,cis-Muconate. Catechol + Oxygen <=> cis,cis-Muconate (R00817, EC 1.13.11.1). Catalysed by catechol 1,2-dioxygenase: catA (VK055_0610).
2) cis,cis-Muconate <=> (S)-5-Oxo-2,5-dihydrofuran-2-acetate (R06989, EC 5.5.1.1). Catalysed by muconate cycloisomerase: catB (VK055_0608).
3) (S)-5-Oxo-2,5-dihydrofuran-2-acetate <=> 2-Oxo-2,3-dihydrofuran-5-acetate (R06990, EC 5.3.3.4). Catalysed by muconolactone D-isomerase: catC (VK055_0609).
4) 2-Oxo-2,3-dihydrofuran-5-acetate => 3-Oxoadipate. 2-Oxo-2,3-dihydrofuran-5-acetate + H2O <=> 3-Oxoadipate (R02991, EC 3.1.1.24). Catalysed by 3-oxoadipate enol-lactonase: pcaD (VK055_0961).

[Further reactions]
* Cyclohexane-1-carboxylate => trans-4-Hydroxycyclohexanecarboxylate. Cyclohexane-1-carboxylate + 2 Reduced ferredoxin + Oxygen + 2 H+ <=> trans-4-Hydroxycyclohexanecarboxylate + 2 Oxidized ferredoxin + H2O (R13327, EC 1.14.15.40). Catalysed by 3-phenylpropionate/trans-cinnamate dioxygenase ferredoxin reductase component: VK055_4115; ferredoxin, 2Fe-2S: fdx (VK055_4644).
* 2-Hydroxy-2,4-pentadienoate => 4-Hydroxy-2-oxopentanoate. 2-Hydroxy-2,4-pentadienoate + H2O <=> 4-Hydroxy-2-oxopentanoate (R02601, EC 4.2.1.80). Catalysed by 2-keto-4-pentenoate hydratase: mhpD (VK055_0342).
* 4-Hydroxy-2-oxopentanoate => Acetaldehyde + Pyruvate. Acetaldehyde + Pyruvate <=> 4-Hydroxy-2-oxopentanoate (R00750, EC 4.1.3.39). Catalysed by 4-hydroxy 2-oxovalerate aldolase: dmpG (VK055_0344).
* Acetaldehyde <=> Acetyl-CoA. Acetaldehyde + CoA + NAD+ <=> Acetyl-CoA + NADH + H+ (R00228, EC 1.2.1.10). Catalysed by acetaldehyde dehydrogenase: VK055_0343.
* 2-Hydroxymuconate <=> gamma-Oxalocrotonate (R03966, EC 5.3.2.6). Catalysed by 4-oxalocrotonate tautomerase: pptA (VK055_0588).
* 3-Oxoadipate => 3-Oxoadipyl-CoA. Succinyl-CoA + 3-Oxoadipate <=> Succinate + 3-Oxoadipyl-CoA (R02990, EC 2.8.3.6). Catalysed by 3-oxoadipate CoA-transferase, alpha subunit: pcaI (VK055_0965); 3-oxoadipate CoA-transferase, beta subunit: catJ (VK055_0964).
* 3-Oxoadipyl-CoA => Succinyl-CoA + Acetyl-CoA. Succinyl-CoA + Acetyl-CoA <=> CoA + 3-Oxoadipyl-CoA (R00829, EC 2.3.1.16, 2.3.1.174). Catalysed by acetyl-CoA acyltransferase: fadA (VK055_3136), fadI (VK055_4789); 3-oxoadipyl-CoA thiolase: pcaF (VK055_0963).
* 3,4-Dihydroxybenzoate => 3-Carboxy-cis,cis-muconate. 3,4-Dihydroxybenzoate + Oxygen <=> 3-Carboxy-cis,cis-muconate (R01631, EC 1.13.11.3). Catalysed by protocatechuate 3,4-dioxygenase, alpha subunit: pcaG (VK055_0529); protocatechuate 3,4-dioxygenase, beta subunit: pcaH (VK055_0530).
* 3-Carboxy-cis,cis-muconate => 2-Carboxy-2,5-dihydro-5-oxofuran-2-acetate. 2-Carboxy-2,5-dihydro-5-oxofuran-2-acetate <=> 3-Carboxy-cis,cis-muconate (R03307, EC 5.5.1.2). Catalysed by 3-carboxy-cis,cis-muconate cycloisomerase: pcaB (VK055_0962).
* 2-Carboxy-2,5-dihydro-5-oxofuran-2-acetate <=> 2-Oxo-2,3-dihydrofuran-5-acetate. 2-Carboxy-2,5-dihydro-5-oxofuran-2-acetate <=> 2-Oxo-2,3-dihydrofuran-5-acetate + CO2 (R03470, EC 4.1.1.44). Catalysed by 4-carboxymuconolactone decarboxylase: VK055_0844, pcaC (VK055_0960), VK055_3239, VK055_4208.
* Parapyruvate => Pyruvate. Parapyruvate <=> 2 Pyruvate (R00008, EC 4.1.3.17). Catalysed by 4-hydroxy-4-methyl-2-oxoglutarate aldolase: ligK (VK055_3417).
* 4-Hydroxybenzoate <=> 3,4-Dihydroxybenzoate. 4-Hydroxybenzoate + Oxygen + NADPH + H+ <=> 3,4-Dihydroxybenzoate + NADP+ + H2O (R01298, EC 1.14.13.2). Catalysed by p-hydroxybenzoate 3-monooxygenase: pobA (VK055_2617).
* 3-Hydroxypimeloyl-CoA => 3-Oxopimeloyl-CoA. 3-Hydroxypimeloyl-CoA + NAD+ <=> 3-Oxopimeloyl-CoA + NADH + H+ (R05305, EC 1.1.1.35). Catalysed by 3-hydroxyacyl-CoA dehydrogenase / enoyl-CoA hydratase / 3-hydroxybutyryl-CoA epimerase: fadJ (VK055_4790); 3-hydroxyacyl-CoA dehydrogenase / enoyl-CoA hydratase / 3-hydroxybutyryl-CoA epimerase / enoyl-CoA isomerase: fadB (VK055_3135).
* 3-Oxopimeloyl-CoA => Glutaryl-CoA. 3-Oxopimeloyl-CoA + CoA <=> Glutaryl-CoA + Acetyl-CoA (R05586, EC 2.3.1.16). Catalysed by acetyl-CoA acyltransferase: fadA, fadI.
* Crotonoyl-CoA => (S)-3-Hydroxybutanoyl-CoA. (S)-3-Hydroxybutanoyl-CoA <=> Crotonoyl-CoA + H2O (R03026, EC 4.2.1.17). Catalysed by enoyl-CoA hydratase: VK055_1036; 3-hydroxyacyl-CoA dehydrogenase / enoyl-CoA hydratase / 3-hydroxybutyryl-CoA epimerase: fadJ; 3-hydroxyacyl-CoA dehydrogenase / enoyl-CoA hydratase / 3-hydroxybutyryl-CoA epimerase / enoyl-CoA isomerase: fadB.
* (S)-3-Hydroxybutanoyl-CoA => Acetoacetyl-CoA. (S)-3-Hydroxybutanoyl-CoA + NADP+ <=> Acetoacetyl-CoA + NADPH + H+ (R01976, EC 1.1.1.157). Catalysed by 3-hydroxybutyryl-CoA dehydrogenase: VK055_0412, paaC (VK055_1034).
* Acetoacetyl-CoA => Acetyl-CoA. 2 Acetyl-CoA <=> CoA + Acetoacetyl-CoA (R00238, EC 2.3.1.16, 2.3.1.9). Catalysed by acetyl-CoA C-acetyltransferase: VK055_0413, VK055_0789, VK055_4254, thlA (VK055_4877); acetyl-CoA acyltransferase: fadA, fadI.
* Glutaconyl-1-CoA => Crotonoyl-CoA. Glutaconyl-1-CoA <=> Crotonoyl-CoA + CO2 (R03028, EC 1.3.8.6, 7.2.4.5). Catalysed by carboxybiotin decarboxylase: oadB (VK055_2545), oadB2 (VK055_3841).
* (1E)-4-Oxobut-1-ene-1,2,4-tricarboxylate => 4-Carboxy-4-hydroxy-2-oxoadipate. 4-Carboxy-4-hydroxy-2-oxoadipate <=> (1E)-4-Oxobut-1-ene-1,2,4-tricarboxylate + H2O (R04478, EC 4.2.1.83). Catalysed by 4-oxalomesaconate hydratase: VK055_3416.
* 4-Carboxy-4-hydroxy-2-oxoadipate <=> Oxaloacetate + Pyruvate (R00350, EC 4.1.3.17). Catalysed by 4-hydroxy-4-methyl-2-oxoglutarate aldolase: ligK.
* (1E)-4-Oxobut-1-ene-1,2,4-tricarboxylate <=> (1E,3E)-4-Hydroxybuta-1,3-diene-1,2,4-tricarboxylate (R07839, EC 5.3.2.8). Catalysed by 4-oxalomesaconate tautomerase: VK055_3418.
* Benzoate => (1R,6S)-1,6-Dihydroxycyclohexa-2,4-diene-1-carboxylate. Benzoate + NADH + H+ + Oxygen <=> (1R,6S)-1,6-Dihydroxycyclohexa-2,4-diene-1-carboxylate + NAD+ (R05621, EC 1.14.12.10). Catalysed by benzoate/toluate 1,2-dioxygenase subunit alpha: cbdA (VK055_0611); benzoate/toluate 1,2-dioxygenase subunit beta: benB (VK055_0612); benzoate/toluate 1,2-dioxygenase reductase component: benC (VK055_0613).
* (1R,6S)-1,6-Dihydroxycyclohexa-2,4-diene-1-carboxylate => Catechol. (1R,6S)-1,6-Dihydroxycyclohexa-2,4-diene-1-carboxylate + NAD+ <=> Catechol + NADH + CO2 + H+ (R00813, EC 1.3.1.25). Catalysed by dihydroxycyclohexadiene carboxylate dehydrogenase: VK055_0615.
* Benzoate => (1R,6S)-1,6-Dihydroxycyclohexa-2,4-diene-1-carboxylate. Benzoate + NADPH + H+ + Oxygen <=> (1R,6S)-1,6-Dihydroxycyclohexa-2,4-diene-1-carboxylate + NADP+ (R05622, EC 1.14.12.10). Catalysed by benzoate/toluate 1,2-dioxygenase subunit alpha: cbdA; benzoate/toluate 1,2-dioxygenase subunit beta: benB; benzoate/toluate 1,2-dioxygenase reductase component: benC.
* 2,6-Dihydroxybenzoate => Resorcinol. 2,6-Dihydroxybenzoate <=> Resorcinol + CO2 (R11353, EC 4.1.1.103). Catalysed by gamma-resorcylate decarboxylase: VK055_3197.

[Compounds on the reference map, across all species]
Pyruvate; Acetyl-CoA; Oxaloacetate; Acetaldehyde; Catechol; Succinyl-CoA; Phenol; 4-Hydroxybenzoate; Benzoate; 2,3-Dihydroxybenzoate; 3,4-Dihydroxybenzoate; Acetoacetyl-CoA; Benzoyl-CoA; Glutaryl-CoA; Hydroquinone; 3-Hydroxybenzoate; 2-Hydroxy-2,4-pentadienoate; 2,5-Dihydroxybenzoate; 2-Hydroxymuconate semialdehyde; 3-Oxoadipate; Crotonoyl-CoA; Pimeloyl-CoA; (S)-3-Hydroxybutanoyl-CoA; 3-Carboxy-cis,cis-muconate; 2-Carboxy-2,5-dihydro-5-oxofuran-2-acetate; Benzene; Resorcinol; 2-Maleylacetate; 3-Oxoadipyl-CoA; Glutaconyl-1-CoA; cis,cis-Muconate; 2-Hydroxymuconate; 4-Methoxybenzoate; Benzene-1,2,4-triol; 4-Hydroxybenzoyl-CoA; gamma-Oxalocrotonate; 2-Oxo-2,3-dihydrofuran-5-acetate; 4-Hydroxy-2-oxopentanoate; 2-Pyrone-4,6-dicarboxylate; 3-Hydroxy-cis,cis-muconate; cis-1,2-Dihydrobenzene-1,2-diol; 4-Carboxy-4-hydroxy-2-oxoadipate; (1E,3E)-4-Hydroxybuta-1,3-diene-1,2,4-tricarboxylate; (1E)-4-Oxobut-1-ene-1,2,4-tricarboxylate; 3-Carboxy-2-hydroxymuconate semialdehyde; 4-Carboxy-2-hydroxymuconate semialdehyde; 3-Carboxy-2,5-dihydro-5-oxofuran-2-acetate; 2-Hydroxy-2-hydropyrone-4,6-dicarboxylate; Parapyruvate; 4-Methylene-2-oxoglutarate; (1R,6S)-1,6-Dihydroxycyclohexa-2,4-diene-1-carboxylate; Cyclohexa-1,5-diene-1-carbonyl-CoA; 2-Aminobenzenesulfonate; 3-Sulfocatechol; 3-Hydroxypimeloyl-CoA; 3-Oxopimeloyl-CoA; 6-Carboxyhex-2-enoyl-CoA; 6-Hydroxycyclohex-1-ene-1-carbonyl-CoA; Cyclohexa-2,5-diene-1-carbonyl-CoA; Cyclohexa-1,4-diene-1-carbonyl-CoA; Cyclohex-1-ene-1-carbonyl-CoA; 2-Hydroxycyclohexane-1-carbonyl-CoA; 2-Oxocyclohexane-1-carbonyl-CoA; 6-Oxocyclohex-1-ene-1-carbonyl-CoA; Cyclohexane-1-carboxylate; Cyclohexane-1-carbonyl-CoA; 5-Carboxy-2-pentenoyl-CoA; (S)-5-Oxo-2,5-dihydrofuran-2-acetate; 3,4-Didehydroadipyl-CoA; 3,4-Didehydroadipyl-CoA semialdehyde; 2,3-Epoxy-2,3-dihydrobenzoyl-CoA; 2,6-Dihydroxybenzoate

This pathway is Benzoate degradation - Klebsiella pneumoniae subsp. pneumoniae ATCC 43816 KPPR1.
KEGG pathway kpt00362
Class: Metabolism > Xenobiotics biodegradation and metabolism

[Modules complete in this genome]
* Benzoate degradation, benzoate => catechol / methylbenzoate => methylcatechol (M00551)
* Catechol ortho-cleavage, catechol => 3-oxoadipate (M00568)

[Related pathways]
* Glycolysis / Gluconeogenesis; Citrate cycle (TCA cycle); Tyrosine metabolism; Phenylalanine metabolism; Chlorocyclohexane and chlorobenzene degradation; Aminobenzoate degradation; Folate biosynthesis
